One subsystem of SRR9219983.asm1 (Gibbons-Lab/2021_microbiome_course_data), a genome-scale metabolic model of an organism or community that the file does not name: 30 reactions and 61 genes.
The model file names no subsystems; reactions are grouped by the subsystem or pathway that their identifiers have in BiGG, VMH, KEGG or MetaCyc, so a group may be only a fragment of its pathway.

reaction | equation | compartment | EC | gene rule | PMID
6-phospho-beta-glucosidase | H2O + Salicin 6-phosphate <=> 2-(Hydroxymethyl)phenol + D-Glucose 6-phosphate | cytosol | 3.2.1.86 | k141_0_23 | -
Glucose-6-phosphate phosphatase | D-Glucose 6-phosphate + H2O => D-Glucose + Phosphate | cytosol | 3.1.3.58, 3.1.3.9 | k141_122_12 or k141_178_43 or k141_181_71 or k141_39_15 or k141_43_23 or k141_80_11 | -
Aldose 1-epimerase (glucose) | D-Glucose (glc__bD_c) <=> D-Glucose (glc__D_c) | cytosol | - | k141_85_18 | -
Hexokinase (D-glucose:ATP) | ATP + D-Glucose => ADP + D-Glucose 6-phosphate + H+ | cytosol | 2.7.1.1, 2.7.1.2 | k141_122_6 or k141_181_71 or k141_181_73 or k141_98_8 | -
Glucose-6-phosphate isomerase | D-Glucose 6-phosphate <=> D-Fructose 6-phosphate | cytosol | 5.3.1.9 | k141_222_18 | -
Fructose 6-phosphate aldolase | D-Fructose 6-phosphate <=> Dihydroxyacetone + Glyceraldehyde 3-phosphate | cytosol | 4.1.2 | k141_196_21 or k141_200_13 or k141_222_15 | -
Fructose-bisphosphate aldolase | D-Fructose 1,6-bisphosphate <=> Dihydroxyacetone phosphate + Glyceraldehyde 3-phosphate | cytosol | 4.1.2.13 | k141_109_130 or k141_210_31 or k141_221_15 or k141_40_10 or k141_6_50 | -
Triose-phosphate isomerase | Dihydroxyacetone phosphate <=> Glyceraldehyde 3-phosphate | cytosol | 5.3.1.1 | k141_199_47 or k141_199_48 | -
Glyceraldehyde-3-phosphate dehydrogenase | Glyceraldehyde 3-phosphate + NAD+ + Phosphate <=> 3-Phospho-D-glyceroyl phosphate + H+ + NADH | cytosol | 1.2.1.12, 1.2.1.59 | k141_199_49 | -
Glyceraldehyde-3-phosphate dehydrogenase (NAD(P)+) (phosphorylating) | 3-Phospho-D-glyceroyl phosphate + H+ + NADPH => Glyceraldehyde 3-phosphate + NADP+ + Phosphate | cytosol | 1.2.1.13, 1.2.1.59 | k141_199_49 or k141_43_98 | -
GD3P2 | Glyceraldehyde 3-phosphate + H2O + NADP+ => 3-Phospho-D-glycerate + 2 H+ + NADPH | cytosol | - | k141_43_98 | -
Phosphoglycerate kinase | 3-Phospho-D-glycerate + ATP <=> 3-Phospho-D-glyceroyl phosphate + ADP | cytosol | 2.7.2.3 | k141_199_48 | -
Phosphoglycerate mutase | D-Glycerate 2-phosphate <=> 3-Phospho-D-glycerate | cytosol | 5.4.2.1, 5.4.2.11, 5.4.2.12 | k141_168_2 or k141_199_46 or k141_204_156 or k141_65_42 | -
Glucose 6 phosphate isomerase | Beta D glucose 6 phosphate <=> D-Fructose 6-phosphate | cytosol | 5.3.1.9 | k141_222_18 | -
Phosphofructokinase | ATP + D-Fructose 6-phosphate => ADP + D-Fructose 1,6-bisphosphate + H+ | cytosol | 2.7.1.11 | k141_122_49 or k141_199_62 or k141_202_38 or (k141_122_49 and k141_202_38) | -
Fructose-bisphosphatase | D-Fructose 1,6-bisphosphate + H2O => D-Fructose 6-phosphate + Phosphate | cytosol | 3.1.3.11 | k141_157_47 or k141_158_12 or k141_181_85 | -
Glucose-6-phosphateisomerase,glycosome | Alpha-D-glucose 6 phosphate <=> D-Fructose 6-phosphate | cytosol | - | k141_222_18 | -
Alcohol dehydrogenase (ethanol, NADP) | Ethanol + NADP+ <=> Acetaldehyde + H+ + NADPH | cytosol | 1.1.1.1, 1.1.1.184, 1.1.1.2, 1.1.1.21, 1.1.1.71 | k141_109_136 or k141_113_2 or k141_204_11 or k141_209_8 | -
Enolase | D-Glycerate 2-phosphate <=> H2O + Phosphoenolpyruvate | cytosol | 4.2.1.11 | k141_199_44 | -
Pyruvate kinase | ADP + H+ + Phosphoenolpyruvate => ATP + Pyruvate | cytosol | 2.7.1.40 | k141_115_28 or k141_122_50 or k141_89_1 | -
L-lactate dehydrogenase | L-Lactate + NAD+ <=> H+ + NADH + Pyruvate | cytosol | 1.1.1.27 | k141_145_3 or k141_202_54 or k141_226_47 or k141_39_7 | -
Pyruvate dehydrogenase | CoA + NAD+ + Pyruvate => Acetyl-CoA + CO2 + NADH | cytosol | 1.2.1.51, 1.2.4.1, 1.8.1.4, 2.3.1.12 | k141_116_35 or k141_175_15 or k141_6_25 or k141_80_18 | -
Pyruvate-ferredoxin oxidoreductase | CoA + 2 Oxidized ferredoxin + Pyruvate => Acetyl-CoA + CO2 + 2 Reduced ferredoxin + H+ | cytosol | 1.2.7.1, 1.2.7.11 | k141_37_12 | -
Phosphoenolpyruvate synthase | ATP + H2O + Pyruvate => AMP + 2 H+ + Phosphoenolpyruvate + Phosphate | cytosol | 2.7.9.2 | k141_109_83 or k141_131_10 or k141_34_32 or k141_34_89 | -
Glucose-1-phosphatase | D-Glucose 1-phosphate + H2O => D-Glucose + Phosphate | cytosol | 3.1.3.10 | k141_122_12 or k141_157_47 | -
Glucose-1-phosphate adenylyltransferase | ATP + D-Glucose 1-phosphate + H+ => ADPglucose + Diphosphate | cytosol | 2.7.7.27 | k141_144_1 or k141_144_2 or k141_181_23 | -
Glucokinase/hexokinase (glc-A) | ATP + Alpha D-glucose => ADP + Alpha-D-glucose 6 phosphate + H+ | cytosol | - | k141_181_73 or k141_98_8 | -
Phosphoglucomutase | D-Glucose 1-phosphate <=> Alpha-D-glucose 6 phosphate | cytosol | 5.4.2.2, 5.4.2.5 | k141_202_23 | -
1,4-alpha-glucan branching enzyme (glycogen -> bglycogen) | Glycogen C6H10O5 => Branching glycogen | cytosol | 2.4.1.18 | k141_144_6 | -
Glycogen debranching enzyme (bglycogen -> glycogen) | Branching glycogen => Glycogen C6H10O5 | cytosol | 2.4.1.18 | k141_158_13 | -

Subsystem: Glycolysis / Gluconeogenesis